100 (emmaatlls/git_repository_emma): Pyruvate metabolism
Organism: an organism or community that the file does not name
11 reactions and 8 genes.
The model file names no subsystems; reactions are grouped by the subsystem or pathway that their identifiers have in BiGG, VMH, KEGG or MetaCyc, so a group may be only a fragment of its pathway.

1. AADb
   Acetate + ATP <-> Acetyl-adenylate + Diphosphate  (cytosol)
   Genes: DNMBOK_03077

2. AADa
   Acetyl-adenylate + Coenzyme A <-> Acetyl-CoA + AMP  (cytosol)
   Genes: DNMBOK_03077

3. Phosphotransacetylase, EC 2.3.1.8
   Acetyl-CoA + Phosphate <-> Acetyl phosphate + Coenzyme A  (cytosol)
   Genes: DNMBOK_02316

4. Acetate kinase, EC 2.7.2.1, 2.7.2.15
   Acetate + ATP <-> Acetyl phosphate + ADP  (cytosol)
   Genes: DNMBOK_02317

5. Acetyl-CoA synthetase, EC 6.2.1.1
   Acetate + ATP + Coenzyme A -> Acetyl-CoA + AMP + Diphosphate  (cytosol)
   Genes: DNMBOK_03077

6. (S)-Malate:(acceptor) oxidoreductase, EC 1.1.5.4
   Flavin adenine dinucleotide oxidized + L-Malate -> Flavin adenine dinucleotide reduced + Oxaloacetate  (cytosol)
   Genes: DNMBOK_02195

7. D-Lactaldehyde NAD+ oxidoreductase (glutathione-formylating)
   Reduced glutathione + D-Lactaldehyde + Nicotinamide adenine dinucleotide <-> H+ + (R)-S-Lactoylglutathione + Nicotinamide adenine dinucleotide - reduced  (cytosol)

8. D-lactate dehydrogenase, EC 1.1.1.28
   D-Lactate + Nicotinamide adenine dinucleotide <-> H+ + Nicotinamide adenine dinucleotide - reduced + Pyruvate  (cytosol)
   Genes: DNMBOK_01531

9. Pyruvate decarboxylase, EC 4.1.1.1
   H+ + Pyruvate -> Acetaldehyde + CO2  (cytosol)
   Genes: DNMBOK_02722

10. Sodium transport out via ABC system, EC 3.6.3.15, 3.6.3.7
   ATP [cytosol] + H2O [cytosol] + Sodium [cytosol] -> ADP [cytosol] + H+ [cytosol] + Sodium [extracellular space] + Phosphate [cytosol]
   Genes: DNMBOK_04294

11. PANO
   H2O + Methylglyoxal + Nicotinamide adenine dinucleotide -> 2 H+ + Nicotinamide adenine dinucleotide - reduced + Pyruvate  (cytosol)
   Genes: DNMBOK_04177

Genes: DNMBOK_03077, DNMBOK_02317, DNMBOK_02195, DNMBOK_01531, DNMBOK_04294, DNMBOK_04177, DNMBOK_02316, DNMBOK_02722